1549855.20 (emmamglass/ProbioticsAndWomensHealth): Methane metabolism
Organism: Haematospirillum jordaniae
6 reactions and 6 genes.
The model file names no subsystems; reactions are grouped by the subsystem or pathway that their identifiers have in BiGG, VMH, KEGG or MetaCyc, so a group may be only a fragment of its pathway.
Identifiers like hjo:AY555_08150 are KEGG genes, often of other species, which seem to stand in for this genome's matching genes.

reaction | equation | compartment | EC | gene rule | PMID
rxn15964_c: 5,10-methylenetetrahydromethanopterin:glycine hydroxymethyltransferase | H4MPT + L-Serine <=> 5,10-Methylenetetrahydromethanopterin + H2O + Glycine | cytosol | 2.1.2.-, 2.1.2.1 | hjo:AY555_08150 | -
rxn33750_c: Formate dehydrogenase (NADP+) | NADP + Formate => NADPH + CO2 | cytosol | 1.17.1.10, 1.2.1.43 | geb:GM18_3695 | -
rxn33380_c: carbon-monoxide,water:ferredoxin oxidoreductase | CO2 + 3 H+ + Reducedferredoxin <=> H2O + CO + Oxidizedferredoxin | cytosol | 1.2.7.4 | mig:Metig_1379 | -
rxn31335_c: Fructose-Bisphosphate Aldolase, Putative | Glycerone-phosphate + Glyceraldehyde3-phosphate <=> D-fructose-1,6-bisphosphate | cytosol | 4.1.2.13 | hjo:AY555_09295 | -
rxn34257_c: Phosphofructokinase | ATP + D-fructose-6-phosphate <=> D-fructose-1,6-bisphosphate + ADP + H+ | cytosol | 2.7.1.11 | hjo:AY555_07685 | -
rxn31218_c: Fructose-1,6-Bisphosphatase, Putative / D-Fructose-1,6-Bisphosphate 1-Phosphohydrolase, Putative / Fbpase, Putative | H2O + D-fructose-1,6-bisphosphate <=> Phosphate + D-fructose-6-phosphate | cytosol | 3.1.3.11 | hjo:AY555_09470 | -